Valine, leucine and isoleucine degradation in Bos taurus
Subsystem of Path2Models BMID000000140566, a genome-scale metabolic model of Bos taurus. It holds 39 reactions and 56 genes.
The model assigns no subsystems; reactions are grouped by the KEGG pathway of their KEGG reaction, so a group may be only a fragment of its pathway. Arrows are two-way because the pipeline did not curate directions.

reaction | equation | compartment | EC | gene rule | PMID
MNXR3946_i: succinyl-CoA:acetoacetate CoA-transferase | acetoacetate + succinyl-CoA(5-) ⇌ acetoacetyl-CoA(4-) + succinate(2-) | intracellular | 2.8.3.5 | LOC100297708 or LOC100297708 or OXCT1 or OXCT2 | -
MNXR341_i: Acetyl-CoA:acetyl-CoA C-acetyltransferase | CoA + acetoacetyl-CoA(4-) ⇌ 2 acetyl-CoA(4-) | intracellular | 2.3.1.16, 2.3.1.9 | ACAT1 or ACAT2 | -
MNXR2982_i: acetyl-CoA:acetoacetyl-CoA C-acetyltransferase (thioester-hydrolysing, carboxymethyl-forming) | H(+) + CoA + (3S)-3-hydroxy-3-methylglutaryl-CoA(5-) ⇌ acetoacetyl-CoA(4-) + H2O + acetyl-CoA(4-) | intracellular | 2.3.3.10, 4.1.3.5 | HMGCS1 or HMGCS2 | -
MNXR2984_i: (S)-3-hydroxy-3-methylglutaryl-CoA acetoacetate-lyase (acetyl-CoA-forming) | acetoacetate + acetyl-CoA(4-) ⇌ (3S)-3-hydroxy-3-methylglutaryl-CoA(5-) | intracellular | 4.1.3.4 | HMGCL or MetaCyc_317658_MONOMER | -
MNXR31881_i: (S)-3-Hydroxy-3-methylglutaryl-CoA hydro-lyase (trans-3-methylglutaconyl-CoA-forming) | H2O + 3-methylglutaconyl-CoA ⇌ (3S)-3-hydroxy-3-methylglutaryl-CoA(5-) | intracellular | 4.2.1.18 | MetaCyc_614716_MONOMER | -
MNXR342_i: acetyl-CoA:propanoyl-CoA 2-C-acetyltransferase | CoA + 2-methylacetoacetyl-CoA(4-) ⇌ acetyl-CoA(4-) + propionyl-CoA(4-) | intracellular | 2.3.1.16, 2.3.1.9 | HADHB or ACAA1 or ACAA2 | -
MNXR4384_i: Propanoyl-CoA:carbon-dioxide ligase (ADP-forming) | H(+) + (S)-methylmalonyl-CoA(5-) + ADP + phosphate ⇌ ATP + bicarbonate + propionyl-CoA(4-) | intracellular | 6.4.1.3 | PCCB or PCCA | -
MNXR35990_i: 3-Methylcrotonoyl-CoA:carbon-dioxide ligase (ADP-forming) | H(+) + ADP + phosphate + 3-methylglutaconyl-CoA ⇌ ATP + 3-methylbut-2-enoyl-CoA + bicarbonate | intracellular | 6.4.1.4 | MCCC1 or MCCC2 | -
MNXR5605_i: 3-Hydroxyisopentyl-CoA hydro-lyase | H2O + 3-methylbut-2-enoyl-CoA ⇌ 3-hydroxyisovaleryl-CoA | intracellular | 4.2.1.17 | ECHS1 or HADHA or EHHADH | -
MNXR54968_i: 3-methylbutanoyl-CoA:(acceptor) 2,3-oxidoreductase | H(+) + isovaleryl-CoA + FAD ⇌ H(+) + FADH2 + 3-methylbut-2-enoyl-CoA | intracellular | 1.3.8.4, 1.3.8.7, 1.3.99.10, 1.3.99.3 | IVD or ACADM | -
MNXR3609_i: (S)-Methylmalonate semialdehyde:NAD+ oxidoreductase (CoA-propanoylating) | CoA + NAD(+) + (S)-methylmalonate semialdehyde ⇌ NADH(2-) + CO(2) + propionyl-CoA(4-) | intracellular | 1.2.1.27 | ALDH6A1 | -
MNXR60447_i: R07603 | 2 H(+) + (S)-3-methyl-2-oxovalerate + Thiamine diphosphate ⇌ CO(2) + 2-Methyl-1-hydroxybutyl-TPP | intracellular | 1.2.4.4 | BCKDHA or BCKDHB | -
MNXR60448_i: R07604 | H(+) + [Dihydrolipoyllysine-residue (2-methylpropanoyl)transferase] S-(2-methylbutanoyl)dihydrolipoyllysine + Thiamine diphosphate ⇌ 2-Methyl-1-hydroxybutyl-TPP + Enzyme N6-(lipoyl)lysine | intracellular | 1.2.4.4 | BCKDHA or BCKDHB | -
MNXR60456_i: enzyme N6-(dihydrolipoyl)lysine:NAD+ oxidoreductase | H(+) + NADH(2-) + Enzyme N6-(lipoyl)lysine ⇌ dihydrolipoylprotein + NAD(+) | intracellular | 1.8.1.4 | DLD or DLST or OGDHL or OGDH | -
MNXR59455_i: (S)-2-methylbutanoyl-CoA:enzyme N6-(dihydrolipoyl)lysine S-(2-methylbutanoyl)transferase | dihydrolipoylprotein + 2-methylbutanoyl-CoA ⇌ CoA + [Dihydrolipoyllysine-residue (2-methylpropanoyl)transferase] S-(2-methylbutanoyl)dihydrolipoyllysine | intracellular | 2.3.1.168 | DBT | -
MNXR15106_i: 2-methylpropanoyl-CoA:enzyme N6-(dihydrolipoyl)lysine S-(2-methylpropanoyl)transferase | dihydrolipoylprotein + isobutyryl-CoA ⇌ CoA + [Dihydrolipoyllysine-residue (2-methylpropanoyl)transferase] S-(2-methylpropanoyl)dihydrolipoyllysine | intracellular | 2.3.1.168 | DBT | -
MNXR60444_i: R07600 | H(+) + [Dihydrolipoyllysine-residue (2-methylpropanoyl)transferase] S-(2-methylpropanoyl)dihydrolipoyllysine + Thiamine diphosphate ⇌ 2-Methyl-1-hydroxypropyl-TPP + Enzyme N6-(lipoyl)lysine | intracellular | 1.2.4.4 | BCKDHA or BCKDHB | -
MNXR60443_i: R07599 | 2 H(+) + 3-methyl-2-oxobutanoate + Thiamine diphosphate ⇌ CO(2) + 2-Methyl-1-hydroxypropyl-TPP | intracellular | 1.2.4.4 | BCKDHA or BCKDHB | -
MNXR60445_i: R07601 | 2 H(+) + 4-methyl-2-oxopentanoate + Thiamine diphosphate ⇌ CO(2) + 3-Methyl-1-hydroxybutyl-TPP | intracellular | 1.2.4.4 | BCKDHA or BCKDHB | -
MNXR60446_i: R07602 | H(+) + [Dihydrolipoyllysine-residue (2-methylpropanoyl)transferase] S-(3-methylbutanoyl)dihydrolipoyllysine + Thiamine diphosphate ⇌ 3-Methyl-1-hydroxybutyl-TPP + Enzyme N6-(lipoyl)lysine | intracellular | 1.2.4.4 | BCKDHA or BCKDHB | -
MNXR15557_i: 3-methylbutanoyl-CoA:enzyme N6-(dihydrolipoyl)lysine S-(3-methylbutanoyl)transferase | dihydrolipoylprotein + isovaleryl-CoA ⇌ CoA + [Dihydrolipoyllysine-residue (2-methylpropanoyl)transferase] S-(3-methylbutanoyl)dihydrolipoyllysine | intracellular | 2.3.1.168 | DBT | -
MNXR2960_i: 3-Hydroxy-2-methylpropanoate:NAD+ oxidoreductase | 3-hydroxy-2-isobutyrate + NAD(+) ⇌ H(+) + NADH(2-) + (S)-methylmalonate semialdehyde | intracellular | 1.1.1.31, 1.1.1.35 | EHHADH or HADH or HIBADH or MetaCyc_512002_MONOMER | -
MNXR15474_i: (S)-Methylmalonate semialdehyde:oxygen oxidoreductase | H2O + dioxygen + (S)-methylmalonate semialdehyde ⇌ H(+) + methylmalonate(2-) + hydrogen peroxide | intracellular | 1.2.3.1 | AOX1 or AOX4 or AOX2 | -
MNXR15472_i: (S)-Methylmalonate semialdehyde:NAD+ oxidoreductase | H2O + NAD(+) + (S)-methylmalonate semialdehyde ⇌ 2 H(+) + NADH(2-) + methylmalonate(2-) | intracellular | 1.2.1.3 | ALDH1B1 or ALDH7A1 or ALDH2 or ALDH3A2 or ALDH9A1 | -
MNXR2909_i: (2S,3S)-3-hydroxy-2-methylbutanoyl-CoA:NAD+ oxidoreductase | H(+) + NADH(2-) + 2-methylacetoacetyl-CoA(4-) ⇌ (2S,3S)-3-hydroxy-2-methylbutanoyl-CoA(4-) + NAD(+) | intracellular | 1.1.1.178, 1.1.1.35 | HSD17B10 or EHHADH or HADH | -
MNXR1873_i: (2S,3S)-3-Hydroxy-2-methylbutanoyl-CoA hydro-liase | H2O + 2-methylbut-2-enoyl-CoA ⇌ (2S,3S)-3-hydroxy-2-methylbutanoyl-CoA(4-) | intracellular | 4.2.1.17 | ECHS1 or HADHA or EHHADH | -
MNXR5732_i: L-leucine:NAD+ oxidoreductase (deaminating) | H(+) + NADH(2-) + NH4(+) + 4-methyl-2-oxopentanoate ⇌ L-leucine zwitterion + H2O + NAD(+) | intracellular | 1.4.1.9 | BCAT2 or BCAT1 | -
MNXR31792_i: L-Leucine:2-oxoglutarate aminotransferase | 4-methyl-2-oxopentanoate + L-glutamate ⇌ L-leucine zwitterion + 2-oxoglutarate | intracellular | 2.6.1.42, 2.6.1.6, 2.6.1.67 | BCAT2 or BCAT1 or MetaCyc_505926_MONOMER or MetaCyc_281643_MONOMER | -
MNXR32586_i: L-Valine:2-oxoglutarate aminotransferase | 3-methyl-2-oxobutanoate + L-glutamate ⇌ L-valine zwitterion + 2-oxoglutarate | intracellular | 2.6.1.42, 2.6.1.6 | BCAT2 or BCAT1 or MetaCyc_505926_MONOMER or MetaCyc_281643_MONOMER | -
MNXR31743_i: L-Isoleucine:2-oxoglutarate aminotransferase | 2-oxoglutarate + L-isoleucine zwitterion ⇌ (S)-3-methyl-2-oxovalerate + L-glutamate | intracellular | 2.6.1.42, 2.6.1.67 | BCAT2 or BCAT1 or 520692 or LOC782545 or MetaCyc_505926_MONOMER or MetaCyc_281643_MONOMER | -
MNXR5949_i: L-Isoleucine:oxygen oxidoreductase (deaminating) | H2O + L-isoleucine zwitterion + dioxygen ⇌ NH4(+) + hydrogen peroxide + (S)-3-methyl-2-oxovalerate | intracellular | 1.4.3.2 | 520692 or LOC782545 or BCAT2 or BCAT1 | -
MNXR14818_i: L-Valine:NAD+ oxidoreductase(deaminating) | H(+) + NADH(2-) + NH4(+) + 3-methyl-2-oxobutanoate ⇌ L-valine zwitterion + H2O + NAD(+) | intracellular | 1.4.1.23, 1.4.1.9 | BCAT2 or BCAT1 | -
MNXR30457_i: L-3-amino-isobutanoate:2-oxoglutarate aminotransferase | 2-oxoglutarate + (S)-3-aminoisobutyric acid zwitterion ⇌ L-glutamate + (S)-methylmalonate semialdehyde | intracellular | 2.6.1.22 | ABAT or MetaCyc_506219_MONOMER | -
MNXR59384_i: 2-methylpropanoyl-CoA:(acceptor) 2,3-oxidoreductase | AH2 + methacrylyl-CoA ⇌ isobutyryl-CoA + an oxidized electron acceptor | intracellular | 1.3.8.1, 1.3.8.7, 1.3.99.-, 1.3.99.12 | ACADSB or ACADM or ACADS or ACAD8 | -
MNXR57763_i: (S)-2-methylbutanoyl-CoA:acceptor 2,3-oxidoreductase | AH2 + 2-methylbut-2-enoyl-CoA ⇌ 2-methylbutanoyl-CoA + an oxidized electron acceptor | intracellular | 1.3.8.1, 1.3.8.7, 1.3.99.12, 1.3.99.2, 1.3.99.3 | ACADSB or ACADM or ACADS | -
MNXR3604_i: (R)-Methylmalonyl-CoA CoA-carbonylmutase | succinyl-CoA(5-) ⇌ (R)-methylmalonyl-CoA(5-) | intracellular | 5.4.99.2 | MMUT | -
MNXR3601_i: Methylmalonyl-CoA epimerase | (R)-methylmalonyl-CoA(5-) ⇌ (S)-methylmalonyl-CoA(5-) | intracellular | 5.1.99.1 | MCEE | -
MNXR32870_i: (S)-3-Hydroxyisobutyryl-CoA hydro-lyase | H2O + methacrylyl-CoA ⇌ (S)-3-hydroxyisobutyryl-CoA | intracellular | 4.2.1.17 | ECHS1 or HADHA or EHHADH | -
MNXR32754_i: (S)-3-Hydroxyisobutyryl-CoA hydrolase | H2O + (S)-3-hydroxyisobutyryl-CoA ⇌ H(+) + CoA + 3-hydroxy-2-isobutyrate | intracellular | 3.1.2.4 | HIBCH | -

Genes: DLD, DLST, OGDHL, OGDH, ACAT1, ACAT2, HMGCS1, HMGCS2, HMGCL, MetaCyc_317658_MONOMER, LOC100297708, OXCT1, OXCT2, BCKDHA, BCKDHB, MCCC1, MCCC2, ECHS1, HADHA, EHHADH, IVD, ACADM, BCAT2, BCAT1, MetaCyc_505926_MONOMER, MetaCyc_281643_MONOMER, HADHB, ACAA1, ACAA2, HADH, HIBADH, MetaCyc_512002_MONOMER, ACADSB, ACADS, ACAD8, DBT, 520692, LOC782545, MMUT, MCEE, PCCB, PCCA, AOX1, AOX4, AOX2, ALDH1B1, ALDH7A1, ALDH2, ALDH3A2, ALDH9A1, ALDH6A1, ABAT, MetaCyc_506219_MONOMER, HSD17B10, HIBCH, MetaCyc_614716_MONOMER